One subsystem of iMM904 (hongzhonglu/Unified_Yeast_GEMs_Database), a genome-scale metabolic model of Saccharomyces cerevisiae S288C: 9 reactions and 11 genes.

1. L alanine transaminase, EC 2.6.1.2
   2 Oxoglutarate + L Alanine <-> L Glutamate + Pyruvate  (cytosol)
   Genes: ALT2

2. aspartate transaminase, EC 2.6.1.1
   2 Oxoglutarate + L Aspartate <-> L Glutamate + Oxaloacetate  (cytosol)
   Genes: AAT2

3. L alanine transaminase mitochondrial, EC 2.6.1.2
   2 Oxoglutarate + L Alanine <-> L Glutamate + Pyruvate  (mitochondria)
   Genes: ALT1

4. aspartate transaminase, EC 2.6.1.1
   2 Oxoglutarate + L Aspartate <-> L Glutamate + Oxaloacetate  (mitochondria)
   Genes: AAT1

5. asparagine synthase glutamine hydrolysing, EC 6.3.5.4
   L Aspartate + ATP + L Glutamine + H2O -> AMP + L Asparagine + L Glutamate + H + Diphosphate  (cytosol)
   Genes: YML096W or ASN2 or ASN1

6. aspartate kinase irreversible, EC 2.7.2.4
   L Aspartate + ATP -> 4 Phospho L aspartate + ADP  (cytosol)
   Genes: HOM3

7. aspartate semialdehyde dehydrogenase irreversible, EC 1.2.1.11
   4 Phospho L aspartate + H + Nicotinamide adenine dinucleotide phosphate reduced -> L Aspartate 4 semialdehyde + Nicotinamide adenine dinucleotide phosphate + Phosphate  (cytosol)
   Genes: HOM2

8. aspartate transaminase peroxisomal, EC 2.6.1.1
   2 Oxoglutarate + L Aspartate <-> L Glutamate + Oxaloacetate  (peroxisome)
   Genes: AAT2

9. homocysteine S methyltransferase, EC 2.1.1.10
   S Adenosyl L methionine + L Homocysteine -> S Adenosyl L homocysteine + H + L Methionine  (cytosol)
   Genes: SAM4 or MHT1

Subsystem: Alanine and Aspartate Metabolism